UMP biosynthesis III in an organism or community that the file does not name
Subsystem of C_scindens_ATCC35704 (cumbof/muODE), a genome-scale metabolic model of an organism or community that the file does not name. It holds 8 reactions and 8 genes.

1. hydrogen-carbonate:L-glutamine amido-ligase (ADP-forming, carbamate-phosphorylating), EC 6.3.5.5
   H2O + 2 ATP + L-Glutamine + H2CO3 -> Phosphate + 2 H+ + 2 ADP + L-Glutamate + Carbamoylphosphate  (cytosol)
   Genes: (CP036170_1_1893 or CP036170_1_2697) and CP036170_1_2696

2. Carbamoyl-phosphate:L-aspartate carbamoyltransferase, EC 2.1.3.2
   Carbamoylphosphate + L-Aspartate <-> Phosphate + H+ + N-Carbamoyl-L-aspartate  (cytosol)
   Genes: CP036170_1_2809

3. (S)-Dihydroorotate amidohydrolase, EC 3.5.2.3
   H2O + S-Dihydroorotate <-> H+ + N-Carbamoyl-L-aspartate  (cytosol)
   Genes: CP036170_1_2151

4. (S)-dihydroorotate:NAD+ oxidoreductase, EC 1.3.1.14
   NAD + S-Dihydroorotate -> H+ + NADH + Orotate  (cytosol)
   Genes: CP036170_1_2154

5. Orotidine-5'-phosphate:diphosphate phospho-alpha-D-ribosyl-transferase, EC 2.4.2.10
   PRPP + Orotate -> PPi + H+ + Orotidylic acid  (cytosol)
   Genes: CP036170_1_2155

6. orotidine-5'-phosphate carboxy-lyase (UMP-forming), EC 4.1.1.23
   H+ + Orotidylic acid -> CO2 + UMP  (cytosol)
   Genes: CP036170_1_2152

7. rxn07456, EC 6.3.5.5
   NH3 + 2 ATP + H2CO3 -> Phosphate + 2 H+ + 2 ADP + Carbamoylphosphate  (cytosol)
   Genes: (CP036170_1_1893 or CP036170_1_2697) and CP036170_1_2696

8. 5-fluorouridine monophosphate:diphosphate phospho-alpha-D-ribosyl-transferase, EC 2.4.2.10
   PRPP + 5-FU -> PPi + 5-Fluorouridine monophosphate  (cytosol)
   Genes: CP036170_1_2155

Genes: CP036170_1_1893, CP036170_1_2697, CP036170_1_2696, CP036170_1_2152, CP036170_1_2809, CP036170_1_2154, CP036170_1_2155, CP036170_1_2151